One subsystem of 226185.9 (emmamglass/PATHGENN), a genome-scale metabolic model of Enterococcus faecalis V583: 5 reactions and 7 genes.
The model file names no subsystems; reactions are grouped by the subsystem or pathway that their identifiers have in BiGG, VMH, KEGG or MetaCyc, so a group may be only a fragment of its pathway.
The model names genes by KEGG entries, such as efa:EF1858. These are probably homologs, not this organism's own genes.

1. L-Aspartate 1-Carboxy-Lyase (Beta-Alanine-Forming), EC 4.1.1.11, 4.1.1.15
   L-Aspartate + H+ -> beta-Alanine + CO2  (cytosol)
   Genes: efa:EF1858 or dalk:DSCA_19510

2. 3-aminopropanal:NAD+ oxidoreductase, EC 1.2.1.-, 1.2.1.19, 1.2.1.3
   3-Aminopropanal + H2O + NAD <-> NADH + 2 H+ + beta-Alanine  (cytosol)
   Genes: efi:OG1RF_10198 or sld:T261_0279

3. Pantoate:Beta-Alanine Ligase (Amp-Forming), EC 6.3.2.1
   Pantoate + ATP + beta-Alanine -> PPi + AMP + 2 H+ + PAN  (cytosol)
   Genes: efa:EF1859

4. 3-Hydroxypropionyl-CoA hydro-lyase, EC 4.2.1.116, 4.2.1.17
   3-Hydroxypropanoyl-CoA <-> Acrylyl-CoA + H2O  (cytosol)
   Genes: dex:HWD60_13890

5. Malonyl-CoA Decarboxylase, EC 4.1.1.9
   H+ + Malonyl-CoA -> CO2 + Acetyl-CoA  (cytosol)
   Genes: sme:SMa0151

Subsystem: beta-Alanine metabolism